A KEGG organism pathway
Organism: Beta proteobacterium CB (Prokaryotes > Bacteria > Betaproteobacteria > unclassified Betaproteobacteria)
Genes are placed on KEGG's reference pathway by orthology. The organism may not use every step.
Only part of this genome's gene assignments is listed here.

Reaction sequence 1
1) Acetyl-CoA + Oxaloacetate <=> Citrate. Citrate + CoA <=> Acetyl-CoA + H2O + Oxaloacetate (R00351, EC 2.3.3.1). Catalysed by citrate synthase: gltA (D521_1007).
2) Citrate => Isocitrate. Citrate <=> cis-Aconitate + H2O (R01325, EC 4.2.1.3). Catalysed by aconitate hydratase 2 / 2-methylisocitrate dehydratase: D521_0939. Then: Isocitrate <=> cis-Aconitate + H2O (R01900, EC 4.2.1.3). Catalysed by aconitate hydratase 2 / 2-methylisocitrate dehydratase: D521_0939. Alternatively: Citrate <=> Isocitrate (R01324, EC 4.2.1.3). Catalysed by aconitate hydratase 2 / 2-methylisocitrate dehydratase: D521_0939.
3) Isocitrate => 2-Oxoglutarate. Isocitrate + NADP+ <=> Oxalosuccinate + NADPH + H+ (R01899, EC 1.1.1.42). Catalysed by isocitrate dehydrogenase: D521_0370. Then: Oxalosuccinate <=> 2-Oxoglutarate + CO2 (R00268, EC 1.1.1.42). Catalysed by isocitrate dehydrogenase: D521_0370. Alternatively: Isocitrate + NADP+ <=> 2-Oxoglutarate + CO2 + NADPH + H+ (R00267, EC 1.1.1.42). Catalysed by isocitrate dehydrogenase: D521_0370.
4) 2-Oxoglutarate + Enzyme N6-(lipoyl)lysine => [Dihydrolipoyllysine-residue succinyltransferase] S-succinyldihydrolipoyllysine. 2-Oxoglutarate + Thiamin diphosphate <=> 3-Carboxy-1-hydroxypropyl-ThPP + CO2 (R00621, EC 1.2.4.2). Catalysed by 2-oxoglutarate dehydrogenase E1 component: sucA (D521_0846). Then: 3-Carboxy-1-hydroxypropyl-ThPP + Enzyme N6-(lipoyl)lysine <=> [Dihydrolipoyllysine-residue succinyltransferase] S-succinyldihydrolipoyllysine + Thiamin diphosphate (R03316, EC 1.2.4.2). Catalysed by 2-oxoglutarate dehydrogenase E1 component: sucA. Alternatively: 2-Oxoglutarate + Enzyme N6-(lipoyl)lysine <=> [Dihydrolipoyllysine-residue succinyltransferase] S-succinyldihydrolipoyllysine + CO2 (R01700, EC 1.2.4.2). Catalysed by 2-oxoglutarate dehydrogenase E1 component: sucA.
5) [Dihydrolipoyllysine-residue succinyltransferase] S-succinyldihydrolipoyllysine => Succinyl-CoA + Enzyme N6-(dihydrolipoyl)lysine. Succinyl-CoA + Enzyme N6-(dihydrolipoyl)lysine <=> CoA + [Dihydrolipoyllysine-residue succinyltransferase] S-succinyldihydrolipoyllysine (R02570, EC 2.3.1.61). Catalysed by 2-oxoglutarate dehydrogenase E2 component (dihydrolipoamide succinyltransferase): D521_0847.
6) Enzyme N6-(dihydrolipoyl)lysine => Enzyme N6-(lipoyl)lysine. Enzyme N6-(dihydrolipoyl)lysine + NAD+ <=> Enzyme N6-(lipoyl)lysine + NADH + H+ (R07618, EC 1.8.1.4). Catalysed by dihydrolipoyl dehydrogenase: D521_0848, D521_1034.
7) Succinyl-CoA <=> Succinate. ATP + Succinate + CoA <=> ADP + Orthophosphate + Succinyl-CoA (R00405, EC 6.2.1.5). Catalysed by succinyl-CoA synthetase alpha subunit: D521_1827; succinyl-CoA synthetase beta subunit: sucC (D521_1828).
8) Succinate <=> Fumarate. Quinone + Succinate <=> Hydroquinone + Fumarate (R02164, EC 1.3.5.1). Catalysed by succinate dehydrogenase flavoprotein subunit: D521_1010; succinate dehydrogenase iron-sulfur subunit: D521_1009; succinate dehydrogenase cytochrome b subunit: D521_1012; succinate dehydrogenase membrane anchor subunit: D521_1011; succinate dehydrogenase flavoprotein subunit: D521_1336; succinate dehydrogenase iron-sulfur subunit: frdB (D521_1341); succinate dehydrogenase subunit C: D521_1340; succinate dehydrogenase subunit D: D521_1339.
9) Fumarate <=> (S)-Malate. (S)-Malate <=> Fumarate + H2O (R01082, EC 4.2.1.2). Catalysed by fumarate hydratase, class I: D521_0688; fumarate hydratase subunit alpha: ttdA (D521_1338).
10) (S)-Malate <=> Oxaloacetate. (S)-Malate + NAD+ <=> Oxaloacetate + NADH + H+ (R00342, EC 1.1.1.37). Catalysed by malate dehydrogenase: D521_1014.

Reaction sequence 2
1) Glycerone phosphate <=> D-Glyceraldehyde 3-phosphate. D-Glyceraldehyde 3-phosphate <=> Glycerone phosphate (R01015, EC 5.3.1.1). Catalysed by triosephosphate isomerase (TIM): tpiA (D521_0744).
2) D-Glyceraldehyde 3-phosphate <=> 3-Phospho-D-glyceroyl phosphate. D-Glyceraldehyde 3-phosphate + Orthophosphate + NAD+ <=> 3-Phospho-D-glyceroyl phosphate + NADH + H+ (R01061, EC 1.2.1.12). Catalysed by glyceraldehyde 3-phosphate dehydrogenase (phosphorylating): D521_0231.
3) 3-Phospho-D-glyceroyl phosphate <=> 3-Phospho-D-glycerate. ATP + 3-Phospho-D-glycerate <=> ADP + 3-Phospho-D-glyceroyl phosphate (R01512, EC 2.7.2.3). Catalysed by phosphoglycerate kinase: D521_1812.
4) 3-Phospho-D-glycerate <=> 2-Phospho-D-glycerate. 2-Phospho-D-glycerate <=> 3-Phospho-D-glycerate (R01518, EC 5.4.2.11). Catalysed by 2,3-bisphosphoglycerate-dependent phosphoglycerate mutase: gpmA (D521_1946); 2,3-bisphosphoglycerate-dependent phosphoglycerate mutase: D521_2042.
5) 2-Phospho-D-glycerate <=> Phosphoenolpyruvate. 2-Phospho-D-glycerate <=> Phosphoenolpyruvate + H2O (R00658, EC 4.2.1.11). Catalysed by enolase 1/2/3: eno (D521_0942).
6) Phosphoenolpyruvate => Pyruvate. ATP + Pyruvate <=> ADP + Phosphoenolpyruvate (R00200, EC 2.7.1.40). Catalysed by pyruvate kinase: D521_1811.

Reaction sequence 3
1) D-Fructose 6-phosphate + D-Glyceraldehyde 3-phosphate <=> D-Erythrose 4-phosphate + D-Xylulose 5-phosphate (R01067, EC 2.2.1.1). Catalysed by transketolase: D521_0230.
2) D-Erythrose 4-phosphate + D-Fructose 6-phosphate <=> Sedoheptulose 7-phosphate + D-Glyceraldehyde 3-phosphate. Sedoheptulose 7-phosphate + D-Glyceraldehyde 3-phosphate <=> D-Erythrose 4-phosphate + D-Fructose 6-phosphate (R08575, EC 2.2.1.2). Catalysed by transaldolase: D521_1054.
3) Sedoheptulose 7-phosphate + D-Glyceraldehyde 3-phosphate <=> D-Ribose 5-phosphate + D-Xylulose 5-phosphate (R01641, EC 2.2.1.1). Catalysed by transketolase: D521_0230.
4) D-Xylulose 5-phosphate <=> D-Ribulose 5-phosphate. D-Ribulose 5-phosphate <=> D-Xylulose 5-phosphate (R01529, EC 5.1.3.1). Catalysed by ribulose-phosphate 3-epimerase: D521_0150.
5) D-Ribulose 5-phosphate <=> D-Ribose 5-phosphate. D-Ribose 5-phosphate <=> D-Ribulose 5-phosphate (R01056, EC 5.3.1.6). Catalysed by ribose 5-phosphate isomerase A: D521_1053.

Reaction sequence 4
1) Acetyl-CoA + Oxaloacetate <=> Citrate. Reaction R00351 (gltA), as in step 1 of reaction sequence 1.
2) Citrate => cis-Aconitate. Reaction R01325 (D521_0939), as in step 2 of reaction sequence 1.
3) cis-Aconitate => Isocitrate. Reaction R01900 (D521_0939), as in step 2 of reaction sequence 1.
4) Isocitrate => Glyoxylate. Isocitrate <=> Succinate + Glyoxylate (R00479, EC 4.1.3.1). Catalysed by isocitrate/methylisocitrate lyase: D521_1364.
5) Acetyl-CoA + Glyoxylate <=> (S)-Malate. (S)-Malate + CoA <=> Acetyl-CoA + H2O + Glyoxylate (R00472, EC 2.3.3.9). Catalysed by malate synthase: D521_1065.
6) (S)-Malate <=> Oxaloacetate. Reaction R00342 (D521_1014), as in step 10 of reaction sequence 1.

Reaction sequence 5 (genes listed for only part of it)
1) CO2 + D-Ribulose 1,5-bisphosphate => 3-Phospho-D-glycerate. Reaction R00024.
2) 3-Phospho-D-glycerate <=> 3-Phospho-D-glyceroyl phosphate. Reaction R01512 (D521_1812), as in step 3 of reaction sequence 2.
3) 3-Phospho-D-glyceroyl phosphate <=> D-Glyceraldehyde 3-phosphate. Reaction R01061 (D521_0231), as in step 2 of reaction sequence 2.
4) D-Glyceraldehyde 3-phosphate <=> Glycerone phosphate. Reaction R01015 (tpiA), as in step 1 of reaction sequence 2.
5) D-Glyceraldehyde 3-phosphate + Glycerone phosphate <=> D-Fructose 1,6-bisphosphate. D-Fructose 1,6-bisphosphate <=> Glycerone phosphate + D-Glyceraldehyde 3-phosphate (R01068, EC 4.1.2.13). Catalysed by fructose-bisphosphate aldolase, class II: D521_1810.
6) D-Fructose 1,6-bisphosphate => D-Fructose 6-phosphate. D-Fructose 1,6-bisphosphate + H2O <=> D-Fructose 6-phosphate + Orthophosphate (R00762, EC 3.1.3.11). Catalysed by fructose-1,6-bisphosphatase I: D521_0533.
7) D-Fructose 6-phosphate + D-Glyceraldehyde 3-phosphate <=> D-Erythrose 4-phosphate + D-Xylulose 5-phosphate. Reaction R01067 (D521_0230), as in step 1 of reaction sequence 3.
8) D-Erythrose 4-phosphate + Glycerone phosphate => Sedoheptulose 1,7-bisphosphate. Sedoheptulose 1,7-bisphosphate <=> Glycerone phosphate + D-Erythrose 4-phosphate (R01829, EC 4.1.2.13). Catalysed by fructose-bisphosphate aldolase, class II: D521_1810.
9) From the product of step 7: D-Erythrose 4-phosphate + D-Fructose 6-phosphate <=> Sedoheptulose 7-phosphate + D-Glyceraldehyde 3-phosphate. Reaction R08575 (D521_1054), as in step 2 of reaction sequence 3.
10) From the product of step 8: Sedoheptulose 1,7-bisphosphate => Sedoheptulose 7-phosphate. Reaction R01845.
11) Sedoheptulose 7-phosphate + D-Glyceraldehyde 3-phosphate <=> D-Ribose 5-phosphate + D-Xylulose 5-phosphate. Reaction R01641 (D521_0230), as in step 3 of reaction sequence 3.
12) D-Ribose 5-phosphate <=> D-Ribulose 5-phosphate. Reaction R01056 (D521_1053), as in step 5 of reaction sequence 3.
13) From the product of step 11: D-Xylulose 5-phosphate <=> D-Ribulose 5-phosphate. Reaction R01529 (D521_0150), as in step 4 of reaction sequence 3.
14) D-Ribulose 5-phosphate => D-Ribulose 1,5-bisphosphate. Reaction R01523.

Reaction sequence 6 (genes listed for only part of it)
1) Glycine => L-Serine. 5,10-Methylenetetrahydrofolate + Glycine + H2O <=> Tetrahydrofolate + L-Serine (R00945, EC 2.1.2.1). Catalysed by glycine hydroxymethyltransferase: glyA (D521_0281).
2) L-Serine => Hydroxypyruvate. L-Serine + Glyoxylate <=> Hydroxypyruvate + Glycine (R00588, EC 2.6.1.45). Catalysed by alanine-glyoxylate transaminase / serine-glyoxylate transaminase / serine-pyruvate transaminase: D521_0472.
3) Hydroxypyruvate => D-Glycerate. Reaction R01388.
4) D-Glycerate => 2-Phospho-D-glycerate. D-Glycerate + ATP <=> 2-Phospho-D-glycerate + ADP (R08572, EC 2.7.1.165). Catalysed by glycerate 2-kinase: D521_1884.
5) 2-Phospho-D-glycerate <=> Phosphoenolpyruvate. Reaction R00658 (eno), as in step 5 of reaction sequence 2.
6) Phosphoenolpyruvate => Oxaloacetate. Orthophosphate + Oxaloacetate <=> H2O + Phosphoenolpyruvate + CO2 (R00345, EC 4.1.1.31). Catalysed by phosphoenolpyruvate carboxylase: D521_1578.
7) Oxaloacetate <=> (S)-Malate. Reaction R00342 (D521_1014), as in step 10 of reaction sequence 1.
8) (S)-Malate => L-Malyl-CoA. Reaction R01256.
9) L-Malyl-CoA <=> Glyoxylate. Reaction R00473.
10) Glyoxylate => Glycine. Reaction R00588 (D521_0472), as in step 2 of reaction sequence 6.

Reaction sequence 7 (genes listed for only part of it)
1) 3-Phospho-D-glycerate => 3-Phosphonooxypyruvate. Reaction R01513.
2) 3-Phosphonooxypyruvate => O-Phospho-L-serine. O-Phospho-L-serine + 2-Oxoglutarate <=> 3-Phosphonooxypyruvate + L-Glutamate (R04173, EC 2.6.1.52). Catalysed by phosphoserine aminotransferase: D521_1483.
3) O-Phospho-L-serine => L-Serine. O-Phospho-L-serine + H2O <=> L-Serine + Orthophosphate (R00582, EC 3.1.3.3). Catalysed by phosphoserine phosphatase: D521_0924.

Reaction sequence 8 (genes listed for only part of it)
1) Propanoyl-CoA => (S)-Methylmalonyl-CoA. ATP + Propanoyl-CoA + HCO3- <=> ADP + Orthophosphate + (S)-Methylmalonyl-CoA (R01859, EC 6.4.1.3). Catalysed by propionyl-CoA carboxylase alpha subunit: D521_0909; propionyl-CoA carboxylase beta subunit: D521_0908.
2) (S)-Methylmalonyl-CoA => (R)-Methylmalonyl-CoA. Reaction R02765.
3) (R)-Methylmalonyl-CoA <=> Succinyl-CoA (R00833, EC 5.4.99.2). Catalysed by methylmalonyl-CoA mutase: D521_0906.

Further reactions
- Acetyl-CoA => Malonyl-CoA. ATP + Acetyl-CoA + HCO3- <=> ADP + Orthophosphate + Malonyl-CoA (R00742, EC 6.4.1.2). Catalysed by acetyl-CoA carboxylase, biotin carboxylase subunit: D521_0212; acetyl-CoA carboxylase carboxyl transferase subunit alpha: D521_0866; acetyl-CoA carboxylase carboxyl transferase subunit beta: D521_0996; acetyl-CoA carboxylase biotin carboxyl carrier protein: D521_0213.
- 3-Methylfumaryl-CoA => (3S)-Citramalyl-CoA. 3-Methylfumaryl-CoA + H2O <=> (3S)-Citramalyl-CoA (R09282, EC 4.2.1.153). Catalysed by 3-methylfumaryl-CoA hydratase: D521_0597.
- Acetoacetyl-CoA <=> Acetyl-CoA. 2 Acetyl-CoA <=> CoA + Acetoacetyl-CoA (R00238, EC 2.3.1.9). Catalysed by acetyl-CoA C-acetyltransferase: D521_0923.
- Pyruvate => Phosphoenolpyruvate. ATP + Pyruvate + H2O <=> AMP + Phosphoenolpyruvate + Orthophosphate (R00199, EC 2.7.9.2). Catalysed by pyruvate, water dikinase: D521_1233.
- Acetoacetyl-CoA <=> (R)-3-Hydroxybutanoyl-CoA. (R)-3-Hydroxybutanoyl-CoA + NADP+ <=> Acetoacetyl-CoA + NADPH + H+ (R01977, EC 1.1.1.36). Catalysed by acetoacetyl-CoA reductase: fabG (D521_0920).
- alpha-D-Glucose 6-phosphate <=> D-Fructose 6-phosphate (R13199, EC 5.3.1.9). Catalysed by glucose-6-phosphate isomerase: D521_0702.
- Glyoxylate + L-Glutamate => 2-Oxoglutarate + Glycine. Glycine + 2-Oxoglutarate <=> Glyoxylate + L-Glutamate (R00372, EC 2.6.1.44). Catalysed by alanine-glyoxylate transaminase / serine-glyoxylate transaminase / serine-pyruvate transaminase: D521_0472.
- Glyoxylate => Glycine. L-Alanine + Glyoxylate <=> Pyruvate + Glycine (R00369, EC 2.6.1.44). Catalysed by alanine-glyoxylate transaminase / serine-glyoxylate transaminase / serine-pyruvate transaminase: D521_0472.
- Glycine => Ammonia. Glycine + Tetrahydrofolate + NAD+ <=> 5,10-Methylenetetrahydrofolate + Ammonia + CO2 + NADH + H+ (R01221, EC 1.4.1.27). Catalysed by dihydrolipoyl dehydrogenase: D521_0848, D521_1034; glycine cleavage system H protein: D521_0026.
- Acetate => Acetyl-CoA. ATP + Acetate + CoA <=> AMP + Diphosphate + Acetyl-CoA (R00235, EC 6.2.1.1). Catalysed by acetyl-CoA synthetase: D521_0689.
- 10-Formyltetrahydrofolate => 5,10-Methenyltetrahydrofolate. 5,10-Methenyltetrahydrofolate + H2O <=> 10-Formyltetrahydrofolate + H+ (R01655, EC 3.5.4.9). Catalysed by methylenetetrahydrofolate dehydrogenase (NADP+) / methenyltetrahydrofolate cyclohydrolase: D521_1039.
- 5,10-Methenyltetrahydrofolate => 5,10-Methylenetetrahydrofolate. 5,10-Methylenetetrahydrofolate + NADP+ <=> 5,10-Methenyltetrahydrofolate + NADPH (R01220, EC 1.5.1.5). Catalysed by methylenetetrahydrofolate dehydrogenase (NADP+) / methenyltetrahydrofolate cyclohydrolase: D521_1039.
- 5,10-Methylenetetrahydrofolate => 5-Methyltetrahydrofolate. 5-Methyltetrahydrofolate + NAD+ <=> 5,10-Methylenetetrahydrofolate + NADH + H+ (R07168, EC 1.5.1.54). Catalysed by methylenetetrahydrofolate reductase (NADH): D521_2003.
- 3-Oxopropanoate => Acetyl-CoA. 3-Oxopropanoate + CoA + NAD+ <=> Acetyl-CoA + CO2 + NADH + H+ (R00705, EC 1.2.1.18, 1.2.1.27). Catalysed by malonate-semialdehyde dehydrogenase (acetylating) / methylmalonate-semialdehyde dehydrogenase: D521_0766, D521_1800.
- 3-Oxopropanoate => Acetyl-CoA. 3-Oxopropanoate + CoA + NADP+ <=> Acetyl-CoA + CO2 + NADPH + H+ (R00706, EC 1.2.1.18). Catalysed by malonate-semialdehyde dehydrogenase (acetylating) / methylmalonate-semialdehyde dehydrogenase: D521_0766, D521_1800.
- (S)-Malate <=> Pyruvate + CO2. (S)-Malate + NADP+ <=> Pyruvate + CO2 + NADPH + H+ (R00216, EC 1.1.1.40). Catalysed by malate dehydrogenase (oxaloacetate-decarboxylating)(NADP+): D521_0227.
- Dihydrolipoylprotein => Lipoylprotein. Dihydrolipoylprotein + NAD+ <=> Lipoylprotein + NADH + H+ (R03815, EC 1.8.1.4). Catalysed by dihydrolipoyl dehydrogenase: D521_0848, D521_1034.
- L-Serine => O-Acetyl-L-serine. L-Serine + Acetyl-CoA <=> O-Acetyl-L-serine + CoA (R00586, EC 2.3.1.30). Catalysed by serine O-acetyltransferase: D521_0858.
- D-Ribose 5-phosphate <=> 5-Phospho-alpha-D-ribose 1-diphosphate. ATP + D-Ribose 5-phosphate <=> AMP + 5-Phospho-alpha-D-ribose 1-diphosphate (R01049, EC 2.7.6.1). Catalysed by ribose-phosphate pyrophosphokinase: D521_1917.
- (Z)-But-2-ene-1,2,3-tricarboxylate <=> (2S,3R)-3-Hydroxybutane-1,2,3-tricarboxylate. (2S,3R)-3-Hydroxybutane-1,2,3-tricarboxylate <=> (Z)-But-2-ene-1,2,3-tricarboxylate + H2O (R04425, EC 4.2.1.99). Catalysed by aconitate hydratase 2 / 2-methylisocitrate dehydratase: D521_0939.
- Pyruvate => Acetyl-CoA. Pyruvate + CoA + NAD+ <=> Acetyl-CoA + CO2 + NADH + H+ (R00209, EC 1.2.1.104). Catalysed by pyruvate dehydrogenase E1 component: aceE (D521_1036); dihydrolipoyl dehydrogenase: D521_0848, D521_1034; pyruvate dehydrogenase E2 component (dihydrolipoyllysine-residue acetyltransferase): D521_1035.
- 2-Oxoglutarate => Succinyl-CoA. 2-Oxoglutarate + CoA + NAD+ <=> Succinyl-CoA + CO2 + NADH + H+ (R08549, EC 1.2.1.105). Catalysed by 2-oxoglutarate dehydrogenase E1 component: sucA; dihydrolipoyl dehydrogenase: D521_0848, D521_1034; 2-oxoglutarate dehydrogenase E2 component (dihydrolipoamide succinyltransferase): D521_0847.
- alpha-D-Glucose 6-phosphate <=> beta-D-Fructose 6-phosphate (R02740, EC 5.3.1.9). Catalysed by glucose-6-phosphate isomerase: D521_0702.
- L-Serine => Ammonia + Pyruvate. L-Serine <=> Pyruvate + Ammonia (R00220, EC 4.3.1.19). Catalysed by threonine dehydratase: D521_1895.
- Formate => CO2. Formate + NAD+ <=> H+ + CO2 + NADH (R00519, EC 1.17.1.9). Catalysed by formate dehydrogenase iron-sulfur subunit: D521_1188; formate dehydrogenase subunit gamma: D521_1186; formate dehydrogenase beta subunit: D521_0694.
- Formaldehyde => Formate. S-(Hydroxymethyl)glutathione + NAD+ <=> S-Formylglutathione + NADH + H+ (R06983, EC 1.1.1.284). Catalysed by S-(hydroxymethyl)glutathione dehydrogenase / alcohol dehydrogenase: D521_1788.
- D-Glucono-1,5-lactone => D-Gluconic acid. D-Glucono-1,5-lactone + H2O <=> D-Gluconic acid (R01519, EC 3.1.1.17). Catalysed by gluconolactonase: D521_0582.

The pathway described above: Carbon metabolism - Beta proteobacterium CB
KEGG pathway bprc01200
Class: Pathway map

Modules complete in this genome
- Citrate cycle, first carbon oxidation, oxaloacetate => 2-oxoglutarate (M00010)
- Citrate cycle, second carbon oxidation, 2-oxoglutarate => oxaloacetate (M00011)
- Glyoxylate cycle (M00012)
- Glycolysis, core module involving three-carbon compounds (M00002)
- PRPP biosynthesis, ribose-5P => PRPP (M00005)
- Pentose phosphate pathway, non-oxidative phase, fructose-6P => ribose-5P (M00007)
- Citrate cycle (TCA cycle, Krebs cycle) (M00009)
- CAM (Crassulacean acid metabolism), dark (M00168)
- Pyruvate oxidation, pyruvate => acetyl-CoA (M00307)
